Glycolysis / Gluconeogenesis in Streptococcus pyogenes M1 476
Subsystem of Path2Models BMID000000142726, a genome-scale metabolic model of Streptococcus pyogenes M1 476. It holds 40 reactions and 28 genes.
The model assigns no subsystems; reactions are grouped by the KEGG pathway of their KEGG reaction, so a group may be only a fragment of its pathway. Arrows are two-way because the pipeline did not curate directions.

1. D-fructose-1,6-bisphosphate D-glyceraldehyde-3-phosphate-lyase (glycerone-phosphate-forming), EC 4.1.2.13
   D-fructofuranose 1,6-bisphosphate(4-) ⇌ D-glyceraldehyde 3-phosphate + glycerone phosphate  (intracellular)
   Genes: M1GAS476_1686

2. D-glyceraldehyde-3-phosphate:NAD+ oxidoreductase (phosphorylating), EC 1.2.1.12, 1.2.1.13, 1.2.1.59
   H(+) + NADH(2-) + 3-phosphonato-D-glyceroyl phosphate(4-) ⇌ D-glyceraldehyde 3-phosphate + NAD(+) + phosphate  (intracellular)
   Genes: M1GAS476_1723

3. D-glyceraldehyde-3-phosphate aldose-ketose-isomerase, EC 5.3.1.1
   glycerone phosphate ⇌ D-glyceraldehyde 3-phosphate  (intracellular)
   Genes: M1GAS476_0562

4. D-glyceraldehyde-3-phosphate:NADP+ oxidoreductase (phosphorylating), EC 1.2.1.13, 1.2.1.59
   H(+) + 3-phosphonato-D-glyceroyl phosphate(4-) + NADPH ⇌ NADP(+) + D-glyceraldehyde 3-phosphate + phosphate  (intracellular)
   Genes: M1GAS476_1723

5. Ethanol:NADP+ oxidoreductase, EC 1.1.1.1, 1.1.1.184, 1.1.1.191, 1.1.1.2, 1.1.1.21, 1.1.1.215, 1.1.1.263, 1.1.1.265, 1.1.1.283, 1.1.1.71, 1.1.1.72, 1.1.1.79, 1.1.1.91
   H(+) + NADPH + acetaldehyde ⇌ ethanol + NADP(+)  (intracellular)
   Genes: M1GAS476_0064 or M1GAS476_0065

6. ethanol:NAD+ oxidoreductase, EC 1.1.1.1, 1.1.1.6, 1.1.1.71, 1.1.1.78
   H(+) + NADH(2-) + acetaldehyde ⇌ ethanol + NAD(+)  (intracellular)
   Genes: M1GAS476_0064 or M1GAS476_0065

7. ethanol:cytochrome c oxidoreductase, EC 1.1.2.8
   2 H(+) + 2 ferrocytochrome c + acetaldehyde ⇌ 2 ferricytochrome c + ethanol  (intracellular)
   Genes: M1GAS476_0064 or M1GAS476_0065

8. ethanol:cytochrome c oxidoreductase, EC 1.1.2.7
   2 H(+) + 2 a reduced cytochrome cL + acetaldehyde ⇌ ethanol + 2 Cytochrome cL  (intracellular)
   Genes: M1GAS476_0064 or M1GAS476_0065

9. (S)-Lactate:NAD+ oxidoreductase, EC 1.1.1.27
   H(+) + NADH(2-) + pyruvate ⇌ (S)-lactate + NAD(+)  (intracellular)
   Genes: M1GAS476_0931

10. enzyme N6-(dihydrolipoyl)lysine:NAD+ oxidoreductase, EC 1.8.1.4
   H(+) + NADH(2-) + Enzyme N6-(lipoyl)lysine ⇌ dihydrolipoylprotein + NAD(+)  (intracellular)
   Genes: M1GAS476_0818 or M1GAS476_0814 or M1GAS476_0815 or M1GAS476_0817

11. acetyl-CoA:enzyme N6-(dihydrolipoyl)lysine S-acetyltransferase, EC 2.3.1.12
   dihydrolipoylprotein + acetyl-CoA(4-) ⇌ CoA + [Dihydrolipoyllysine-residue acetyltransferase] S-acetyldihydrolipoyllysine  (intracellular)
   Genes: M1GAS476_0817 or M1GAS476_0814 or M1GAS476_0815 or M1GAS476_0818

12. R03270, EC 1.2.4.1
   H(+) + [Dihydrolipoyllysine-residue acetyltransferase] S-acetyldihydrolipoyllysine + Thiamine diphosphate ⇌ 2-Hydroxyethyl-ThPP + Enzyme N6-(lipoyl)lysine  (intracellular)
   Genes: M1GAS476_0814 or M1GAS476_0815 or M1GAS476_0817 or M1GAS476_0818

13. pyruvate:thiamin diphosphate acetaldehydetransferase (decarboxylating), EC 1.2.4.1, 2.2.1.6, 4.1.1.1
   H(+) + H(+) + pyruvate + Thiamine diphosphate ⇌ CO(2) + 2-Hydroxyethyl-ThPP  (intracellular)
   Genes: M1GAS476_0814 or M1GAS476_0815 or M1GAS476_0817 or M1GAS476_0818

14. pyruvate:ferredoxin 2-oxidoreductase (CoA-acetylating), EC 1.2.7.-, 1.2.7.1
   H(+) + CO(2) + reduced ferredoxin + acetyl-CoA(4-) ⇌ CoA + oxidized ferredoxin + pyruvate  (intracellular)
   Genes: M1GAS476_0814 or M1GAS476_0815 or M1GAS476_0817 or M1GAS476_0818 or M1GAS476_1649 or M1GAS476_1792

15. ATP:pyruvate 2-O-phosphotransferase, EC 2.7.1.40
   pyruvate + ATP ⇌ H(+) + ADP + phosphoenolpyruvate  (intracellular)
   Genes: M1GAS476_1043 or M1GAS476_0728 or M1GAS476_0834

16. 2-phospho-D-glycerate hydro-lyase (phosphoenolpyruvate-forming), EC 4.2.1.11
   H2O + phosphoenolpyruvate ⇌ 2-phospho-D-glycerate  (intracellular)
   Genes: M1GAS476_0612

17. 2-Phospho-D-glycerate 2,3-phosphomutase, EC 5.4.2.1, 5.4.2.4
   3-phospho-D-glycerate ⇌ 2-phospho-D-glycerate  (intracellular)
   Genes: M1GAS476_0552 or M1GAS476_1226 or M1GAS476_1583

18. ATP:oxaloacetate carboxy-lyase (transphosphorylating;phosphoenolpyruvate-forming), EC 4.1.1.49
   CO(2) + ADP + phosphoenolpyruvate ⇌ ATP + oxaloacetate  (intracellular)
   Genes: M1GAS476_0559

19. GTP:oxaloacetate carboxy-lyase (adding GTP;phosphoenolpyruvate-forming), EC 4.1.1.32
   H(+) + oxaloacetate + GTP ⇌ CO(2) + GDP(2-) + phosphoenolpyruvate  (intracellular)
   Genes: M1GAS476_0559

20. ITP:oxaloacetate carboxy-lyase (adding ITP; phosphoenolpyruvate-forming), EC 4.1.1.32, 4.1.1.49
   H(+) + CO(2) + phosphoenolpyruvate + IDP ⇌ ITP(3-) + oxaloacetate  (intracellular)
   Genes: M1GAS476_0559

21. ATP:D-fructose-6-phosphate 1-phosphotransferase, EC 2.7.1.11
   H(+) + D-fructofuranose 1,6-bisphosphate(4-) + ADP ⇌ ATP + beta-D-fructofuranose 6-phosphate(2-)  (intracellular)
   Genes: M1GAS476_1044

22. alpha-D-Glucose 6-phosphate ketol-isomerase, EC 5.3.1.9
   beta-D-fructofuranose 6-phosphate(2-) ⇌ alpha-D-glucose 6-phosphate(2-)  (intracellular)
   Genes: M1GAS476_0221

23. Protein-N(pai)-phosphohistidine:sugar N(pai)-phosphotransferase, EC 2.7.1.69
   2 H(+) + alpha-D-glucose 6-phosphate(2-) + Protein histidine ⇌ D-glucopyranose + Protein N(pi)-phospho-L-histidine  (intracellular)
   Genes: M1GAS476_0245

24. Protein-N(pai)-phosphohistidine:sugar N(pai)-phosphotransferase, EC 2.7.1.69
   2 H(+) + arbutin 6-phosphate + Protein histidine ⇌ hydroquinone O-beta-D-glucopyranoside + Protein N(pi)-phospho-L-histidine  (intracellular)
   Genes: M1GAS476_0245

25. Protein-N(pai)-phosphohistidine:sugar N(pai)-phosphotransferase, EC 2.7.1.69
   2 H(+) + salicin-6-phosphate + Protein histidine ⇌ salicin + Protein N(pi)-phospho-L-histidine  (intracellular)
   Genes: M1GAS476_0245

26. alpha-D-Glucose 1-phosphate 1,6-phosphomutase, EC 5.4.2.10, 5.4.2.2, 5.4.2.5, 5.4.2.6, 5.4.2.8
   alpha-D-glucose 6-phosphate(2-) ⇌ alpha-D-glucose 1-phosphate(2-)  (intracellular)
   Genes: M1GAS476_0996

27. alpha-D-Glucose 6-phosphate ketol-isomerase, EC 5.1.3.15, 5.3.1.9
   alpha-D-glucose 6-phosphate(2-) ⇌ beta-D-glucose 6-phosphate(2-)  (intracellular)
   Genes: M1GAS476_0221

28. D-glucose-6-phosphate aldose-ketose-isomerase, EC 5.3.1.9
   beta-D-fructofuranose 6-phosphate(2-) ⇌ beta-D-glucose 6-phosphate(2-)  (intracellular)
   Genes: M1GAS476_0221

29. ATP:beta-D-glucose 6-phosphotransferase, EC 2.7.1.1, 2.7.1.2
   H(+) + beta-D-glucose 6-phosphate(2-) + ADP ⇌ beta-D-glucose + ATP  (intracellular)
   Genes: M1GAS476_1323

30. Polyphosphate:D-glucose 6-phosphotransferase, EC 2.7.1.63
   beta-D-glucose + an oligophosphate ⇌ an oligophosphate + beta-D-glucose 6-phosphate(2-)  (intracellular)
   Genes: M1GAS476_1323

31. Polyphosphate:D-glucose 6-phosphotransferase, EC 2.7.1.63
   an oligophosphate + alpha-D-glucose ⇌ an oligophosphate + alpha-D-glucose 6-phosphate(2-)  (intracellular)
   Genes: M1GAS476_1323

32. ATP:alpha-D-glucose 6-phosphotransferase, EC 2.7.1.1, 2.7.1.2
   H(+) + alpha-D-glucose 6-phosphate(2-) + ADP ⇌ ATP + alpha-D-glucose  (intracellular)
   Genes: M1GAS476_1323

33. alpha-D-Glucose 6-phosphate phosphohydrolase, EC 3.1.3.9
   H2O + alpha-D-glucose 6-phosphate(2-) ⇌ phosphate + alpha-D-glucose  (intracellular)
   Genes: M1GAS476_1323

34. ADP:D-glucose 6-phosphotransferase, EC 2.7.1.147
   H(+) + AMP + alpha-D-glucose 6-phosphate(2-) ⇌ ADP + alpha-D-glucose  (intracellular)
   Genes: M1GAS476_1323

35. Arbutin 6-phosphate glucohydrolase, EC 3.2.1.86
   H2O + arbutin 6-phosphate ⇌ hydroquinone + beta-D-glucose 6-phosphate(2-)  (intracellular)
   Genes: M1GAS476_0535 or M1GAS476_1144

36. Salicin 6-phosphate glucohydrolase, EC 3.2.1.86
   H2O + salicin-6-phosphate ⇌ salicyl alcohol + beta-D-glucose 6-phosphate(2-)  (intracellular)
   Genes: M1GAS476_0535 or M1GAS476_1144

37. ADP:D-glucose 6-phosphotransferase, EC 2.7.1.147
   H(+) + AMP + beta-D-glucose 6-phosphate(2-) ⇌ beta-D-glucose + ADP  (intracellular)
   Genes: M1GAS476_1323

38. D-Fructose-1,6-bisphosphate 1-phosphohydrolase, EC 3.1.3.11
   H2O + D-fructofuranose 1,6-bisphosphate(4-) ⇌ beta-D-fructofuranose 6-phosphate(2-) + phosphate  (intracellular)
   Genes: M1GAS476_1044

39. ADP:D-fructose-6-phosphate 1-phosphotransferase, EC 2.7.1.146
   H(+) + AMP + D-fructofuranose 1,6-bisphosphate(4-) ⇌ ADP + beta-D-fructofuranose 6-phosphate(2-)  (intracellular)
   Genes: M1GAS476_1044

40. ATP:3-phospho-D-glycerate 1-phosphotransferase, EC 2.7.2.3
   3-phosphonato-D-glyceroyl phosphate(4-) + ADP ⇌ 3-phospho-D-glycerate + ATP  (intracellular)
   Genes: M1GAS476_1678

Genes: M1GAS476_1686, M1GAS476_0064, M1GAS476_0065, M1GAS476_0814, M1GAS476_0815, M1GAS476_0817, M1GAS476_0818, M1GAS476_0931, M1GAS476_1043, M1GAS476_0728, M1GAS476_0834, M1GAS476_0612, M1GAS476_0552, M1GAS476_1226, M1GAS476_1583, M1GAS476_1723, M1GAS476_0562, M1GAS476_1044, M1GAS476_0245, M1GAS476_0221, M1GAS476_0996, M1GAS476_1323, M1GAS476_1678, M1GAS476_0535, M1GAS476_1144, M1GAS476_1649, M1GAS476_1792, M1GAS476_0559